Exchange and demand reactions in an organism or community that the file does not name
Subsystem of 3D05 (sirno/niche_expansion_data), a genome-scale metabolic model of an organism or community that the file does not name. It holds 230 reactions.

Boundary reactions, extracellular space, both ways: D-Glucose; H2O; H+; Bicarbonate; 3,4-Dihydroxybenzoate; 3,4-Dihydroxyphenylacetaldehyde; L-Leucine; 3-Methylbutanoic acid; L-alanine-D-glutamate-meso-2,6-diaminoheptanedioate; 4-Hydroxybenzoate; L-Alanine; Chloride; L-alanine-D-glutamate-meso-2,6-diaminoheptanedioate-D-alanine; 5-Methylthio-D-ribose; Dextrin; L-Arabinose; 4-Aminobutanoate; Acetoacetate; Acetaldehyde; N-Acetyl-D-galactosamine 1-phosphate; N-Acetyl-D-glucosamine 1-phosphate; N-Acetyl-D-glucosamine; Acetate; Choline; N-Acetyl-D-mannosamine; N-Acetylmuramate; Phosphate; O-Acetyl-L-serine; R Acetoin; Inosine; Ammonium; Adenine; Agmatine; L-Malate; D-Alanyl-D-alanine; L-Asparagine; L-Cysteine; D-Alanine; L-Glutamine; Glycine; L-Serine; L-Threonine; L-Arginine; Allantoin; AMP; Cys-Gly; N-Acetyl-D-glucosamine(anhydrous)N-Acetylmuramic acid; D Arabinose; Fe3+; L-Lysine; Ornithine; L-Aspartate; L-Phenylalanine; Potassium; L-Proline; Methanol; Butanesulfonate; Butyrate (n-C4:0); Benzoate; Calcium; Cellulose (n=6 repeating units); N,N'-diacetylchitobiose; Magnesium; Mn2+; Co2+; Zinc; Succinate; Formate; Cold adapted KDO(2)-lipid (A); CMP; CO2; Core oligosaccharide lipid A; Cu2+; O2; L-Glutamate; Cytidine; Diacetyl; Deoxyadenosine; Deoxyinosine; DAMP; Decanoate (n-C10:0); DCMP; Deoxycytidine; Dodecanoate (n-C12:0); 2-Dehydro-3-deoxy-D-gluconate; DGMP; Deoxyguanosine; DIMP; Dimethyl sulfide; Dimethyl sulfoxide; Dopamine; DTMP; DUMP; Deoxyuridine; Phosphoethanolamine KDO(2)-lipid (A); D-Galacturonate; Hexadecanoate (n-C16:0); Hexadecenoate (n-C16:1); Octadecanoate (n-C18:0); Octadecenoate (n-C18:1); Tetradecanoate (n-C14:0); Ethanolamine; Ethanol; H2; Formaldehyde; Fe2+; Fe(III)dicitrate; Enterochelin; Fe-enterobactin; Formamide; D-Fructose; L-Fucose; Fumarate; D-Glucose 1-phosphate; Sn-Glycero-3-phosphocholine; Sn-Glycero-3-phosphoethanolamine; Glycerophosphoglycerol; Sn-Glycero-3-phospho-1-inositol; Glycerophosphoserine; Alpha-D-Galactose 1-phosphate; D-Galactose; Beta D-Galactose; Galactitol; D-Glucosamine; Reduced glutathione; D-Gluconate; D-Glucuronate 1-phosphate; D-Glucuronate; Beta-1,3/1,4-glucan (Barley, n=6, Glc beta1->3,4 Glc); Glycerol 3-phosphate; Glycine betaine; Glycerol 2-phosphate; Glycolate; Glycerol; 4-Amino-4-deoxy-L-arabinose modified core oligosaccharide lipid A (G. metallireducens, variant 1); GMP; Guanosine; Oxidized glutathione; Hydrogen peroxide; Guanine; Hydrogen sulfide; 3-hydroxycinnamic acid; Protoheme; Hexanesulfonate; L-Histidine; L-Homoserine; 4-Hydroxyphenylacetate; 3-(3-hydroxy-phenyl)propionate; Hypoxanthine; Hexanoate (n-C6:0).
Boundary reactions, extracellular space, both ways: Taurine; L-Isoleucine; IMP; Indole; Myo-Inositol; KDO(2)-lipid IV(A); Lactose; L-alanine-D-glutamate; L-alanine-L-glutamate; KDO(2)-lipid (A); L-Lactate; Laminaribiose; Laminarin (n=30 repeat units, beta -1,3 glc); Maltotetraose; D-Mannose; 2(alpha-D-Mannosyl)-D-glycerate; Melibiose; L-Methionine; L Methionine S oxide; D-Mannitol; Nitrous oxide; Nicotinate; NMN; Nitrite; UMP; N Ribosylnicotinamide C11H15N2O5; Nitrate; Nitric oxide; Uridine; Oxaloacetate; Octanoate (n-C8:0); Phenylacetaldehyde; (R)-Pantothenate; Propanal; Propionate (n-C3:0); L-Prolinylglycine; Putrescine; Pyruvate; Quinate; UDPglucose; Sulfate; L-Tryptophan; L-Tyrosine; L-Valine; Spermidine; UDPgalactose; Urea; D-Ribose; Salmochelin-S4-Fe-III; Salmochelin-S4; D-Sorbitol; Sulfite; Sulfur; Sucrose; D-tartrate; Tetrathionate; Thymidine; Trimethylamine; Trimethylamine N-oxide; Toluene; Trehalose; Thiosulfate; Tetradecenoate (n-C14:1); UDP-N-acetyl-D-glucosamine; UDP-N-acetyl-D-galactosamine; UDP-D-glucuronate; Uracil; Xanthine; Xanthosine 5'-phosphate; Xanthosine; Xylan (12 backbone units, 3 glcur side chain); Xylan (4 backbone units, 1 glcur side chain); Xylan (8 backbone units, 2 glcur side chain).
Boundary reactions, cytosol, leaves the system: 2-Octaprenyl-6-hydroxyphenol; P-Cresol; 4-Hydroxy-benzyl alcohol; 5'-deoxyribose; Heme O; Lipoate (protein bound); Siroheme.